One subsystem of Rectum.out.p_ctg.gfa.seq.fa.len.linear.fa.bin.1271 (ParkinsonLab/ChickenGIT_modeling), a genome-scale metabolic model of an organism or community that the file does not name: 10 reactions and 5 genes.

1. D-Fructose-1,6-bisphosphate 1-phosphohydrolase, EC 3.1.3.11
   H2O + D-fructose-1,6-bisphosphate → Phosphate + D-fructose-6-phosphate  (cytosol)
   Genes: sequence_1_1160047_1158149
   KEGG R00762; MetaNetX MNXR106670

2. D-fructose-1,6-bisphosphate D-glyceraldehyde-3-phosphate-lyase (glycerone-phosphate-forming), EC 4.1.2.13, 4.1.2.7
   D-fructose-1,6-bisphosphate ⇌ Glycerone-phosphate + Glyceraldehyde3-phosphate  (cytosol)
   Genes: sequence_1_310358_311278
   KEGG R01068; MetaNetX MNXR99459

3. D-glyceraldehyde-3-phosphate aldose-ketose-isomerase, EC 5.3.1.1
   Glyceraldehyde3-phosphate ⇌ Glycerone-phosphate  (cytosol)
   Genes: sequence_1_886078_885332
   KEGG R01015; MetaNetX MNXR104918

4. Sedoheptulose 1,7-bisphosphate D-glyceraldehyde-3-phosphate-lyase, EC 4.1.2.13, 4.1.2.7
   Sedoheptulose 1,7-bisphosphate ⇌ Glycerone-phosphate + D-Erythrose4-phosphate  (cytosol)
   Genes: sequence_1_310358_311278
   KEGG R01829; MetaNetX MNXR99461

5. D-Fructose 1-phosphate D-glyceraldehyde-3-phosphate-lyase, EC 4.1.2.13, 4.1.2.7
   D-fructose-1-phosphate ⇌ Glycerone-phosphate + D-Glyceraldehyde  (cytosol)
   Genes: sequence_1_310358_311278
   KEGG R02568; MetaNetX MNXR99460

6. beta-D-fructose-1,6-bisphosphate D-glyceraldehyde-3-phosphate-lyase (glycerone-phosphate-forming), EC 4.1.2.13, 4.1.2.7
   1,6-di-O-phosphonato-beta-D-fructofuranose ⇌ Glycerone-phosphate + Glyceraldehyde3-phosphate  (cytosol)
   Genes: sequence_1_310358_311278

7. ATP:3-phospho-D-glycerate 1-phosphotransferase, EC 2.7.2.3
   ATP + 3-Phosphoglycerate ⇌ ADP + 1,3-Bisphospho-D-glycerate  (cytosol)
   Genes: sequence_1_887894_886713
   KEGG R01512; MetaNetX MNXR102538

8. D-Glyceraldehyde-3-phosphate:NADP+ oxidoreductase(phosphorylating), EC 1.2.1.13
   H+ + NADPH + 1,3-Bisphospho-D-glycerate → Phosphate + NADP + Glyceraldehyde3-phosphate  (cytosol)
   Genes: sequence_1_890537_889542
   KEGG R01063; MetaNetX MNXR100041

9. beta-D-Fructose 1,6-bisphosphate 1-phosphohydrolase, EC 3.1.3.11
   H2O + 1,6-di-O-phosphonato-beta-D-fructofuranose → Phosphate + 6-O-phosphonato-beta-D-fructofuranose  (cytosol)
   Genes: sequence_1_1160047_1158149

10. Fructose-bisphosphatase, EC 3.1.3.11
   H2O + 1,6-di-O-phosphonato-beta-D-fructofuranose → Phosphate + D-fructose-6-phosphate  (cytosol)
   Genes: sequence_1_1160047_1158149

Subsystem: Calvin-Benson-Bassham cycle